Pathway: Biosynthesis of secondary metabolites - Luteibacter aegosomaticola (part 2 of 3)
KEGG pathway laes01110
Organism: Luteibacter aegosomaticola (Prokaryotes > Bacteria > other Gammaproteobacteria > Luteibacter)
Genes are placed on KEGG's reference pathway by orthology. The organism may not use every step.

Ornithine-ammonia cycle (module M00978, partly present)
2) L-Glutamine <=> Carbamoyl phosphate. 2 ATP + L-Glutamine + HCO3- + H2O <=> 2 ADP + Orthophosphate + L-Glutamate + Carbamoyl phosphate (R00575, EC 6.3.5.5). Catalysed by carbamoyl-phosphate synthase large subunit: carB (L2Y96_13645); carbamoyl-phosphate synthase small subunit: carA (L2Y96_13650).
3) Carbamoyl phosphate <=> L-Citrulline. Reaction R01398. No gene is listed for this step.
4) L-Citrulline <=> N-(L-Arginino)succinate. ATP + L-Citrulline + L-Aspartate <=> AMP + Diphosphate + N-(L-Arginino)succinate (R01954, EC 6.3.4.5). Catalysed by argininosuccinate synthase: L2Y96_15275.
5) N-(L-Arginino)succinate <=> L-Arginine. N-(L-Arginino)succinate <=> Fumarate + L-Arginine (R01086, EC 4.3.2.1). Catalysed by argininosuccinate lyase: L2Y96_15255.
6) L-Arginine <=> CO2 + Ammonia. L-Arginine + 2 H2O <=> L-Ornithine + CO2 + 2 Ammonia (R13308, EC 3.5.3.27). Catalysed by arginine dihydrolase: L2Y96_13365.

Trehalose biosynthesis, D-glucose-1P => trehalose (module M00565, partly present)
1) D-Glucose 1-phosphate <=> ADP-glucose. Reaction R00948. No gene is listed for this step.
2) ADP-glucose <=> Amylose. Reaction R02421. No gene is listed for this step.
3) Amylose <=> Starch (R02110, EC 2.4.1.18). Catalysed by 1,4-alpha-glucan branching enzyme: glgB (L2Y96_08825).
4) Starch <=> Maltodextrin. Starch + n H2O <=> (n+1) Maltodextrin (R11261, EC 3.2.1.68). Catalysed by isoamylase: glgX (L2Y96_08830), glgX (L2Y96_12620).
5) Maltodextrin <=> 1-alpha-D-[(1->4)-alpha-D-Glucosyl](n-1)-alpha-D-glucopyranoside (R01824, EC 5.4.99.15). Catalysed by (1->4)-alpha-D-glucan 1-alpha-D-glucosylmutase: treY (L2Y96_08845).
6) 1-alpha-D-[(1->4)-alpha-D-Glucosyl](n-1)-alpha-D-glucopyranoside <=> alpha,alpha-Trehalose. 1-alpha-D-[(1->4)-alpha-D-Glucosyl](n-1)-alpha-D-glucopyranoside + H2O <=> alpha,alpha-Trehalose + Maltodextrin (R11256, EC 3.2.1.141). Catalysed by maltooligosyltrehalose trehalohydrolase: treZ (L2Y96_08835).

Leucine biosynthesis, 2-oxoisovalerate => 2-oxoisocaproate (module M00432, partly present)
1) 3-Methyl-2-oxobutanoic acid + Acetyl-CoA <=> alpha-Isopropylmalate. Reaction R01213. No gene is listed for this step.
2) alpha-Isopropylmalate <=> (2R,3S)-3-Isopropylmalate. alpha-Isopropylmalate <=> 2-Isopropylmaleate + H2O (R03968, EC 4.2.1.33). Catalysed by 3-isopropylmalate/(R)-2-methylmalate dehydratase large subunit: leuC (L2Y96_21325); 3-isopropylmalate/(R)-2-methylmalate dehydratase small subunit: leuD (L2Y96_21330). Then: (2R,3S)-3-Isopropylmalate <=> 2-Isopropylmaleate + H2O (R04001, EC 4.2.1.33). Catalysed by 3-isopropylmalate/(R)-2-methylmalate dehydratase large subunit: leuC; 3-isopropylmalate/(R)-2-methylmalate dehydratase small subunit: leuD.
3) (2R,3S)-3-Isopropylmalate => 4-Methyl-2-oxopentanoate. (2R,3S)-3-Isopropylmalate + NAD+ <=> (2S)-2-Isopropyl-3-oxosuccinate + NADH + H+ (R04426, EC 1.1.1.85). Catalysed by 3-isopropylmalate dehydrogenase: leuB (L2Y96_21335). Then: 4-Methyl-2-oxopentanoate + CO2 <=> (2S)-2-Isopropyl-3-oxosuccinate (R01652). Non-enzymatic.

C10-C20 isoprenoid biosynthesis, bacteria (module M00364, partly present)
1) Dimethylallyl diphosphate + Isopentenyl diphosphate <=> Geranyl diphosphate. Dimethylallyl diphosphate + Isopentenyl diphosphate <=> Diphosphate + Geranyl diphosphate (R01658, EC 2.5.1.1). Catalysed by farnesyl diphosphate synthase: ispA (L2Y96_06260).
2) Geranyl diphosphate + Isopentenyl diphosphate <=> trans,trans-Farnesyl diphosphate. Geranyl diphosphate + Isopentenyl diphosphate <=> Diphosphate + trans,trans-Farnesyl diphosphate (R02003, EC 2.5.1.10). Catalysed by farnesyl diphosphate synthase: ispA.
3) trans,trans-Farnesyl diphosphate + Isopentenyl diphosphate <=> Geranylgeranyl diphosphate. Reaction R02061. No gene is listed for this step.

Further reactions
- 3-Oxo-OPC8-CoA <=> OPC6-CoA. OPC6-CoA + Acetyl-CoA <=> CoA + 3-Oxo-OPC8-CoA (R07891, EC 2.3.1.16). Catalysed by acetyl-CoA acyltransferase: L2Y96_11085.
- 3-Oxo-OPC6-CoA <=> OPC4-CoA. OPC4-CoA + Acetyl-CoA <=> CoA + 3-Oxo-OPC6-CoA (R07895, EC 2.3.1.16). Catalysed by acetyl-CoA acyltransferase: L2Y96_11085.
- 3-Oxo-OPC4-CoA <=> (+)-7-Isojasmonic acid CoA. (+)-7-Isojasmonic acid CoA + Acetyl-CoA <=> CoA + 3-Oxo-OPC4-CoA (R07899, EC 2.3.1.16). Catalysed by acetyl-CoA acyltransferase: L2Y96_11085.
- Geranylgeranyl diphosphate <=> Prephytoene diphosphate. 2 Geranylgeranyl diphosphate <=> Diphosphate + Prephytoene diphosphate (R02065, EC 2.5.1.32). Catalysed by 15-cis-phytoene synthase: L2Y96_15330.
- Prephytoene diphosphate <=> 15-cis-Phytoene. Prephytoene diphosphate <=> Diphosphate + 15-cis-Phytoene (R04218, EC 2.5.1.32). Catalysed by 15-cis-phytoene synthase: L2Y96_15330.
- Acetyl-CoA <=> Acetoacetyl-CoA. 2 Acetyl-CoA <=> CoA + Acetoacetyl-CoA (R00238, EC 2.3.1.16, 2.3.1.9). Catalysed by acetyl-CoA C-acetyltransferase: L2Y96_15755, L2Y96_21695; acetyl-CoA acyltransferase: L2Y96_11085.
- 1,4-Dihydroxy-2-naphthoyl-CoA <=> 1,4-Dihydroxy-2-naphthoate. 1,4-Dihydroxy-2-naphthoyl-CoA + H2O <=> 1,4-Dihydroxy-2-naphthoate + CoA (R07262, EC 3.1.2.28). Catalysed by 1,4-dihydroxy-2-naphthoyl-CoA hydrolase: L2Y96_02935.
- 2-Phosphoglycolate <=> Glycolate. 2-Phosphoglycolate + H2O <=> Glycolate + Orthophosphate (R01334, EC 3.1.3.18). Catalysed by phosphoglycolate phosphatase: L2Y96_04730, L2Y96_10820.
- Hydrogen peroxide <=> Oxygen. 2 Hydrogen peroxide <=> Oxygen + 2 H2O (R00009, EC 1.11.1.6). Catalysed by catalase: L2Y96_09780, L2Y96_10200, L2Y96_12540.
- Glycine <=> L-Serine. 5,10-Methylenetetrahydrofolate + Glycine + H2O <=> Tetrahydrofolate + L-Serine (R00945, EC 2.1.2.1). Catalysed by glycine hydroxymethyltransferase: L2Y96_17645.
- Hydroxypyruvate <=> D-Glycerate. D-Glycerate + NAD+ <=> Hydroxypyruvate + NADH + H+ (R01388, EC 1.1.1.81). Catalysed by glyoxylate/hydroxypyruvate/2-ketogluconate reductase: L2Y96_08655.
- Hydroxypyruvate <=> D-Glycerate. D-Glycerate + NADP+ <=> Hydroxypyruvate + NADPH + H+ (R01392, EC 1.1.1.79, 1.1.1.81). Catalysed by glyoxylate/hydroxypyruvate/2-ketogluconate reductase: L2Y96_08655.
- D-Glycerate <=> 3-Phospho-D-glycerate. ATP + D-Glycerate <=> ADP + 3-Phospho-D-glycerate (R01514, EC 2.7.1.31). Catalysed by D-glycerate 3-kinase: L2Y96_06485.
- Glycine <=> Ammonia. Glycine + Tetrahydrofolate + NAD+ <=> 5,10-Methylenetetrahydrofolate + Ammonia + CO2 + NADH + H+ (R01221, EC 1.4.1.27). Catalysed by glycine cleavage system P protein (glycine dehydrogenase): gcvP (L2Y96_08295); dihydrolipoyl dehydrogenase: lpdA (L2Y96_14065), lpdA (L2Y96_19415); glycine cleavage system T protein (aminomethyltransferase): gcvT (L2Y96_04950); glycine cleavage system H protein: gcvH (L2Y96_04960).
- Demethylmenaquinol <=> Menaquinol. Demethylmenaquinol + S-Adenosyl-L-methionine <=> Menaquinol + S-Adenosyl-L-homocysteine (R09736, EC 2.1.1.163). Catalysed by demethylmenaquinone methyltransferase / 2-methoxy-6-polyprenyl-1,4-benzoquinol methylase: ubiE.
- D-Fructose 6-phosphate <=> D-Mannose 6-phosphate. D-Mannose 6-phosphate <=> D-Fructose 6-phosphate (R00772, EC 5.3.1.8). Catalysed by mannose-1-phosphate guanylyltransferase / mannose-6-phosphate isomerase: L2Y96_04850.
- D-Mannose 6-phosphate <=> D-Mannose 1-phosphate (R01818, EC 5.4.2.8). Catalysed by phosphomannomutase / phosphoglucomutase: L2Y96_04840, L2Y96_21615.
- D-Mannose 1-phosphate <=> GDP-mannose. GTP + D-Mannose 1-phosphate <=> Diphosphate + GDP-mannose (R00885, EC 2.7.7.13). Catalysed by mannose-1-phosphate guanylyltransferase / mannose-6-phosphate isomerase: L2Y96_04850.
- L-Galactose <=> L-Galactono-1,4-lactone. L-Galactose + NAD+ <=> L-Galactono-1,4-lactone + NADH + H+ (R07675, EC 1.1.1.122). Catalysed by D-threo-aldose 1-dehydrogenase: L2Y96_07125.
- Uroporphyrinogen III <=> Precorrin 2. 2 S-Adenosyl-L-methionine + Uroporphyrinogen III <=> 2 S-Adenosyl-L-homocysteine + Precorrin 2 (R03194, EC 2.1.1.107). Catalysed by uroporphyrin-III C-methyltransferase: L2Y96_02965.
- Anthraniloyl-CoA <=> 2-Methylquinolin-4-ol. Anthraniloyl-CoA + 2 Malonyl-CoA <=> 2-Methylquinolin-4-ol + 3 CO2 + 3 CoA (R12049, EC 2.3.1.-). Catalysed by acyl carrier protein: L2Y96_01460, acpP (L2Y96_14360), L2Y96_15680, L2Y96_17250.
- Indoleglycerol phosphate <=> Indole. Indoleglycerol phosphate <=> Indole + D-Glyceraldehyde 3-phosphate (R02340, EC 4.2.1.20). Catalysed by tryptophan synthase alpha chain: trpA; tryptophan synthase beta chain: trpB.
- L-Methionine <=> S-Adenosyl-L-methionine. Orthophosphate + Diphosphate + S-Adenosyl-L-methionine <=> ATP + L-Methionine + H2O (R00177, EC 2.5.1.6). Catalysed by S-adenosylmethionine synthetase: metK (L2Y96_03815).
- L-Tryptophan <=> 7-Chloro-L-tryptophan. L-Tryptophan + FADH2 + Cl- + Oxygen + H+ <=> 7-Chloro-L-tryptophan + FAD + 2 H2O (R09570, EC 1.14.19.9). Catalysed by tryptophan 7-halogenase: L2Y96_10605.
- Prephenate <=> L-Arogenate. Oxaloacetate + L-Arogenate <=> L-Aspartate + Prephenate (R01731, EC 2.6.1.57). Catalysed by aromatic-amino-acid transaminase: L2Y96_01945.
- L-Arogenate <=> L-Phenylalanine. L-Arogenate <=> L-Phenylalanine + H2O + CO2 (R00691, EC 4.2.1.51). Catalysed by chorismate mutase / prephenate dehydratase: pheA.
- L-Glutamate + L-Cysteine => gamma-L-Glutamyl-L-cysteine. ATP + L-Glutamate + L-Cysteine <=> ADP + Orthophosphate + gamma-L-Glutamyl-L-cysteine (R00894, EC 6.3.2.2). Catalysed by glutamate---cysteine ligase: L2Y96_02170.
- trans,trans-Farnesyl diphosphate <=> di-trans,poly-cis-Undecaprenyl diphosphate. trans,trans-Farnesyl diphosphate + 8 Isopentenyl diphosphate <=> di-trans,poly-cis-Undecaprenyl diphosphate + 8 Diphosphate (R06447, EC 2.5.1.31). Catalysed by undecaprenyl diphosphate synthase: uppS (L2Y96_16935).
- trans,trans-Farnesyl diphosphate <=> all-trans-Octaprenyl diphosphate. trans,trans-Farnesyl diphosphate + 5 Isopentenyl diphosphate <=> all-trans-Octaprenyl diphosphate + 5 Diphosphate (R09248, EC 2.5.1.90). Catalysed by octaprenyl-diphosphate synthase: L2Y96_18555.
- Acyl-carrier protein + Malonyl-CoA <=> Malonyl-[acyl-carrier protein]. Malonyl-CoA + Acyl-carrier protein <=> CoA + Malonyl-[acyl-carrier protein] (R01626, EC 2.3.1.39). Catalysed by [acyl-carrier-protein] S-malonyltransferase: fabD (L2Y96_14370).
- Acetyl-CoA <=> Malonyl-CoA. ATP + Acetyl-CoA + HCO3- <=> ADP + Orthophosphate + Malonyl-CoA (R00742, EC 6.4.1.2). Catalysed by acetyl-CoA carboxylase, biotin carboxylase subunit: accC (L2Y96_03085); acetyl-CoA carboxylase carboxyl transferase subunit alpha: L2Y96_06280; acetyl-CoA carboxylase carboxyl transferase subunit beta: accD (L2Y96_08695); acetyl-CoA carboxylase biotin carboxyl carrier protein: accB (L2Y96_03090).
- Acetaldehyde <=> Acetate. Acetaldehyde + NAD+ + H2O <=> Acetate + NADH + H+ (R00710, EC 1.2.1.3). Catalysed by aldehyde dehydrogenase (NAD+): L2Y96_15630.
- Acetate <=> Acetyl-CoA. ATP + Acetate + CoA <=> AMP + Diphosphate + Acetyl-CoA (R00235, EC 6.2.1.1). Catalysed by acetyl-CoA synthetase: acs (L2Y96_00070).
- Propanoyl-CoA + Acetyl-CoA <=> 2-Methylacetoacetyl-CoA. Propanoyl-CoA + Acetyl-CoA <=> CoA + 2-Methylacetoacetyl-CoA (R00927, EC 2.3.1.16). Catalysed by acetyl-CoA acyltransferase: L2Y96_11085.
- cis-beta-D-Glucosyl-2-hydroxycinnamate <=> cis-2-Hydroxycinnamate. cis-beta-D-Glucosyl-2-hydroxycinnamate + H2O <=> cis-2-Hydroxycinnamate + D-Glucose (R04998, EC 3.2.1.21). Catalysed by beta-glucosidase: L2Y96_00670, L2Y96_07155, L2Y96_10615, L2Y96_22250.
- Malonyl-CoA <=> Dodecanoyl-[acyl-carrier protein]. Malonyl-CoA + Acetyl-CoA <=> Dodecanoyl-[acyl-carrier protein] (R11671). Catalysed by 3-oxoacyl-[acyl-carrier protein] reductase: L2Y96_01630, L2Y96_09600, L2Y96_11470, fabG (L2Y96_14365), L2Y96_15475, fabG (L2Y96_15730), L2Y96_19100; [acyl-carrier-protein] S-malonyltransferase: fabD.
- L-Aspartate <=> Oxaloacetate. L-Aspartate + 2-Oxoglutarate <=> Oxaloacetate + L-Glutamate (R00355, EC 2.6.1.1). Catalysed by aspartate aminotransferase: L2Y96_08950.
- Pyruvate <=> Phosphoenolpyruvate. ATP + Pyruvate + H2O <=> AMP + Phosphoenolpyruvate + Orthophosphate (R00199, EC 2.7.9.2). Catalysed by pyruvate, water dikinase: ppsA (L2Y96_09205).
- Pyruvate <=> Phosphoenolpyruvate. ATP + Pyruvate <=> ADP + Phosphoenolpyruvate (R00200, EC 2.7.1.40). Catalysed by pyruvate kinase: pyk (L2Y96_04675).
- Pyruvate <=> Acetyl-CoA. Pyruvate + CoA + NAD+ <=> Acetyl-CoA + CO2 + NADH + H+ (R00209, EC 1.2.1.104). Catalysed by pyruvate dehydrogenase E1 component: aceE (L2Y96_02530); dihydrolipoyl dehydrogenase: lpdA; pyruvate dehydrogenase E2 component (dihydrolipoyllysine-residue acetyltransferase): aceF (L2Y96_19420).
- Oxaloacetate <=> Phosphoenolpyruvate. GTP + Oxaloacetate <=> GDP + Phosphoenolpyruvate + CO2 (R00431, EC 4.1.1.32). Catalysed by phosphoenolpyruvate carboxykinase (GTP): L2Y96_05030.
- Oxaloacetate <=> Phosphoenolpyruvate. ITP + Oxaloacetate <=> IDP + Phosphoenolpyruvate + CO2 (R00726, EC 4.1.1.32). Catalysed by phosphoenolpyruvate carboxykinase (GTP): L2Y96_05030.
- Sinapyl alcohol <=> Syringyl lignin (R03919, EC 1.11.1.21). Catalysed by catalase-peroxidase: katG (L2Y96_03650).
- Dopamine <=> 3,4-Dihydroxyphenylacetaldehyde. Dopamine + H2O + Oxygen <=> 3,4-Dihydroxyphenylacetaldehyde + Ammonia + Hydrogen peroxide (R04300, EC 1.4.3.4). Catalysed by monoamine oxidase: L2Y96_00345, L2Y96_17410.
- L-Tyrosine <=> 3-(4-Hydroxyphenyl)pyruvate. L-Tyrosine + 2-Oxoglutarate <=> 3-(4-Hydroxyphenyl)pyruvate + L-Glutamate (R00734, EC 2.6.1.1, 2.6.1.57, 2.6.1.9). Catalysed by aspartate aminotransferase: L2Y96_08950; histidinol-phosphate aminotransferase: hisC; aromatic-amino-acid transaminase: L2Y96_01945.
- Coniferyl alcohol <=> Guaiacyl lignin (R02596, EC 1.11.1.21). Catalysed by catalase-peroxidase: katG.
- 4-Coumaryl alcohol <=> p-Hydroxyphenyl lignin (R04007, EC 1.11.1.21). Catalysed by catalase-peroxidase: katG.
- Dimethylallyl diphosphate <=> tRNA containing 6-isopentenyladenosine. Dimethylallyl diphosphate + tRNA adenine <=> Diphosphate + tRNA containing 6-isopentenyladenosine (R01122, EC 2.5.1.75). Catalysed by tRNA dimethylallyltransferase: miaA (L2Y96_14970).
- Dimethylallyl diphosphate <=> 1-Hydroxy-2-methyl-2-butenyl 4-diphosphate. Dimethylallyl diphosphate + 2 Oxidized ferredoxin + H2O <=> 1-Hydroxy-2-methyl-2-butenyl 4-diphosphate + 2 Reduced ferredoxin + 2 H+ (R08210, EC 1.17.7.4). Catalysed by 4-hydroxy-3-methylbut-2-en-1-yl diphosphate reductase: ispH.
- Menaquinone <=> Menaquinol. Menaquinone + H+ + NADH <=> Menaquinol + NAD+ (R02964, EC 1.6.5.2). Catalysed by NAD(P)H dehydrogenase (quinone): wrbA (L2Y96_06385); NAD(P)H dehydrogenase (quinone): L2Y96_18905.
- Phylloquinol <=> Phylloquinone. Phylloquinone + NADH + H+ <=> Phylloquinol + NAD+ (R03816, EC 1.6.5.2). Catalysed by NAD(P)H dehydrogenase (quinone): wrbA; NAD(P)H dehydrogenase (quinone): L2Y96_18905.
- L-Valine <=> 3-Methyl-2-oxobutanoic acid. L-Valine + Pyruvate <=> 3-Methyl-2-oxobutanoic acid + L-Alanine (R01215, EC 2.6.1.66). Catalysed by alanine-synthesizing transaminase: L2Y96_20730.
- L-Valine <=> 3-Methyl-2-oxobutanoic acid. L-Valine + H2O + NAD+ <=> 3-Methyl-2-oxobutanoic acid + Ammonia + NADH + H+ (R01434, EC 1.4.1.9). Catalysed by leucine dehydrogenase: L2Y96_15675.
- L-Isoleucine <=> (S)-3-Methyl-2-oxopentanoic acid. L-Isoleucine + NAD+ + H2O <=> (S)-3-Methyl-2-oxopentanoic acid + Ammonia + NADH + H+ (R02196, EC 1.4.1.9). Catalysed by leucine dehydrogenase: L2Y96_15675.
- 2-Oxoglutarate <=> Succinyl-CoA. 2-Oxoglutarate + CoA + NAD+ <=> Succinyl-CoA + CO2 + NADH + H+ (R08549, EC 1.2.1.105). Catalysed by 2-oxoglutarate dehydrogenase E1 component: L2Y96_14055; dihydrolipoyl dehydrogenase: lpdA; 2-oxoglutarate dehydrogenase E2 component (dihydrolipoamide succinyltransferase): odhB (L2Y96_14060).
- L-Glutamate <=> 2-Oxoglutarate. 2 L-Glutamate + NADP+ <=> L-Glutamine + 2-Oxoglutarate + NADPH + H+ (R00114, EC 1.4.1.13). Catalysed by glutamate synthase (NADPH) large chain: gltB (L2Y96_20195); glutamate synthase (NADPH) small chain: L2Y96_20190.
- L-Glutamate <=> L-Glutamyl 5-phosphate. ATP + L-Glutamate <=> ADP + L-Glutamyl 5-phosphate (R00239, EC 2.7.2.11). Catalysed by glutamate 5-kinase: proB (L2Y96_15250).
- L-Glutamate <=> N-Acetyl-L-glutamate. Acetyl-CoA + L-Glutamate <=> CoA + N-Acetyl-L-glutamate (R00259, EC 2.3.1.1). Catalysed by bifunctional N-acetylglutamate synthase/kinase: L2Y96_15265.
- N-Acetyl-L-glutamate <=> N-Acetyl-L-glutamate 5-phosphate. ATP + N-Acetyl-L-glutamate <=> ADP + N-Acetyl-L-glutamate 5-phosphate (R02649, EC 2.7.2.8). Catalysed by bifunctional N-acetylglutamate synthase/kinase: L2Y96_15265.
- Uroporphyrinogen I <=> Coproporphyrinogen I. Uroporphyrinogen I <=> Coproporphyrinogen I + 4 CO2 (R04972, EC 4.1.1.37). Catalysed by uroporphyrinogen decarboxylase: hemE.
- Heme <=> Heme O. Heme + H2O + trans,trans-Farnesyl diphosphate <=> Heme O + Diphosphate (R07411, EC 2.5.1.141). Catalysed by heme o synthase: cyoE (L2Y96_20250).
- Heme O <=> Heme A. Heme O + H2O + 2 Acceptor <=> Heme A + 2 Reduced acceptor (R07412, EC 1.17.99.9). Catalysed by heme a synthase: L2Y96_20255.
- 3-Phospho-D-glycerate <=> 3-Phospho-D-glyceroyl phosphate. ATP + 3-Phospho-D-glycerate <=> ADP + 3-Phospho-D-glyceroyl phosphate (R01512, EC 2.7.2.3). Catalysed by phosphoglycerate kinase: L2Y96_04735.
- 3-Phospho-D-glycerate <=> 3-Phosphonooxypyruvate. 3-Phospho-D-glycerate + NAD+ <=> 3-Phosphonooxypyruvate + NADH + H+ (R01513, EC 1.1.1.95). Catalysed by D-3-phosphoglycerate dehydrogenase / 2-oxoglutarate reductase: serA (L2Y96_07010).
- L-Serine <=> Pyruvate. L-Serine <=> Pyruvate + Ammonia (R00220, EC 4.3.1.17, 4.3.1.19). Catalysed by L-serine dehydratase: L2Y96_17170; threonine dehydratase: L2Y96_21460.
- O-Phospho-L-serine <=> 3-Phosphonooxypyruvate. O-Phospho-L-serine + 2-Oxoglutarate <=> 3-Phosphonooxypyruvate + L-Glutamate (R04173, EC 2.6.1.52). Catalysed by phosphoserine aminotransferase: serC (L2Y96_07650).
- L-Serine <=> L-Cysteine. L-Serine + Hydrogen sulfide <=> L-Cysteine + H2O (R00891, EC 4.2.1.22). Catalysed by cystathionine beta-synthase: L2Y96_04765.
- L-Serine <=> L-Cystathionine. L-Serine + L-Homocysteine <=> L-Cystathionine + H2O (R01290, EC 4.2.1.22). Catalysed by cystathionine beta-synthase: L2Y96_04765.
- L-Cystathionine <=> L-Cysteine. L-Cystathionine + H2O <=> L-Cysteine + Ammonia + 2-Oxobutanoate (R01001, EC 4.4.1.1). Catalysed by cystathionine gamma-lyase: L2Y96_04805.
- L-Homocysteine <=> L-Methionine. 5-Methyltetrahydrofolate + L-Homocysteine <=> Tetrahydrofolate + L-Methionine (R00946, EC 2.1.1.13). Catalysed by 5-methyltetrahydrofolate--homocysteine methyltransferase: L2Y96_15920.
- 2-(2'-Methylthio)ethylmalic acid <=> 3-(2'-Methylthio)ethylmalic acid (R08620, EC 4.2.1.170). Catalysed by 3-isopropylmalate/(R)-2-methylmalate dehydratase large subunit: leuC.
- 2-Oxo-5-methylthiopentanoic acid <=> Homomethionine. 2-Oxo-5-methylthiopentanoic acid + L-Amino acid <=> Homomethionine + 2-Oxo acid (R08622, EC 2.6.1.-). Catalysed by branched-chain amino acid aminotransferase: L2Y96_03735, L2Y96_21320.
- L-Homocysteine <=> L-Methionine. 5-Methyltetrahydropteroyltri-L-glutamate + L-Homocysteine <=> Tetrahydropteroyltri-L-glutamate + L-Methionine (R04405, EC 2.1.1.14). Catalysed by 5-methyltetrahydropteroyltriglutamate--homocysteine methyltransferase: L2Y96_01855.
- 2-Phospho-D-glycerate <=> Phosphoenolpyruvate. 2-Phospho-D-glycerate <=> Phosphoenolpyruvate + H2O (R00658, EC 4.2.1.11). Catalysed by enolase 1/2/3: eno (L2Y96_14750).
- 2-Phospho-D-glycerate <=> 3-Phospho-D-glycerate (R01518, EC 5.4.2.11). Catalysed by 2,3-bisphosphoglycerate-dependent phosphoglycerate mutase: gpmA (L2Y96_01515); 2,3-bisphosphoglycerate-dependent phosphoglycerate mutase: L2Y96_22100.
- Ammonia <=> L-Glutamine. L-Glutamine + H2O <=> L-Glutamate + Ammonia (R00256, EC 6.3.5.5). Catalysed by carbamoyl-phosphate synthase large subunit: carB; carbamoyl-phosphate synthase small subunit: carA.
- L-Proline <=> (S)-1-Pyrroline-5-carboxylate. L-Proline + NAD+ <=> (S)-1-Pyrroline-5-carboxylate + NADH + H+ (R01248, EC 1.5.1.2). Catalysed by pyrroline-5-carboxylate reductase: proC (L2Y96_16465).
- L-Proline <=> (S)-1-Pyrroline-5-carboxylate. L-Proline + NADP+ <=> (S)-1-Pyrroline-5-carboxylate + NADPH + H+ (R01251, EC 1.5.1.2). Catalysed by pyrroline-5-carboxylate reductase: proC.
- L-Proline <=> (S)-1-Pyrroline-5-carboxylate. L-Proline + Quinone <=> (S)-1-Pyrroline-5-carboxylate + Hydroquinone (R01253, EC 1.5.5.2). Catalysed by RHH-type transcriptional regulator, proline utilization regulon repressor / proline dehydrogenase / delta 1-pyrroline-5-carboxylate dehydrogenase: putA (L2Y96_20330).
- ATP + Glycerol <=> ADP + sn-Glycerol 3-phosphate (R00847, EC 2.7.1.30). Catalysed by glycerol kinase: glpK (L2Y96_19555).
- ATP + Glycerone <=> ADP + Glycerone phosphate (R01011, EC 2.7.1.29). Catalysed by triose/dihydroxyacetone kinase / FAD-AMP lyase (cyclizing): L2Y96_06705.
- Links D-Glyceraldehyde and D-Glycerate. D-Glyceraldehyde + NAD+ + H2O <=> D-Glycerate + NADH + H+ (R01752, EC 1.2.1.3). Catalysed by aldehyde dehydrogenase (NAD+): L2Y96_15630.
- CDP-diacylglycerol <=> Phosphatidylserine. CDP-diacylglycerol + L-Serine <=> CMP + Phosphatidylserine (R01800, EC 2.7.8.8). Catalysed by CDP-diacylglycerol---serine O-phosphatidyltransferase: pssA (L2Y96_16285), L2Y96_17035.
- Phosphatidylserine <=> Phosphatidylethanolamine. Phosphatidylserine <=> Phosphatidylethanolamine + CO2 (R02055, EC 4.1.1.65). Catalysed by phosphatidylserine decarboxylase: asd (L2Y96_08585).
- Phosphatidate <=> CDP-diacylglycerol. CTP + Phosphatidate <=> Diphosphate + CDP-diacylglycerol (R01799, EC 2.7.7.41). Catalysed by phosphatidate cytidylyltransferase: L2Y96_16940.
- Phosphatidylcholine <=> 1,2-Diacyl-sn-glycerol. Phosphatidylcholine + H2O <=> 1,2-Diacyl-sn-glycerol + Choline phosphate (R01312, EC 3.1.4.3). Catalysed by phospholipase C: L2Y96_05980, L2Y96_08635, L2Y96_10385.
- 1,2-Diacyl-sn-glycerol <=> Phosphatidate. ATP + 1,2-Diacyl-sn-glycerol <=> ADP + Phosphatidate (R02240, EC 2.7.1.107). Catalysed by diacylglycerol kinase (ATP): L2Y96_16220.
- Phosphatidylcholine <=> (9Z,12Z,15Z)-Octadecatrienoic acid. Phosphatidylcholine + H2O <=> 1-Acyl-sn-glycero-3-phosphocholine + (9Z,12Z,15Z)-Octadecatrienoic acid (R07859, EC 3.1.1.4). Catalysed by phospholipase A1/A2: L2Y96_15150.
- Phosphatidylcholine <=> (9Z,12Z,15Z)-Octadecatrienoic acid. Phosphatidylcholine + H2O <=> 2-Acyl-sn-glycero-3-phosphocholine + (9Z,12Z,15Z)-Octadecatrienoic acid (R07860, EC 3.1.1.32). Catalysed by phospholipase A1/A2: L2Y96_15150.
- Phosphatidylethanolamine <=> 1,2-Diacyl-sn-glycerol. Phosphatidylethanolamine + H2O <=> 1,2-Diacyl-sn-glycerol + Ethanolamine phosphate (R02052, EC 3.1.4.3). Catalysed by phospholipase C: L2Y96_05980, L2Y96_08635, L2Y96_10385.
- ADP <=> ATP. ATP + NDP <=> ADP + Nucleoside triphosphate (R00331, EC 2.7.4.6). Catalysed by nucleoside-diphosphate kinase: ndk (L2Y96_11070).
- L-Glutamate 5-semialdehyde <=> L-Glutamyl 5-phosphate. L-Glutamate 5-semialdehyde + Orthophosphate + NADP+ <=> L-Glutamyl 5-phosphate + NADPH + H+ (R03313, EC 1.2.1.41). Catalysed by glutamate-5-semialdehyde dehydrogenase: L2Y96_15245.
- N-Acetyl-L-glutamate 5-semialdehyde <=> N-Acetyl-L-glutamate 5-phosphate. N-Acetyl-L-glutamate 5-semialdehyde + Orthophosphate + NADP+ <=> N-Acetyl-L-glutamate 5-phosphate + NADPH + H+ (R03443, EC 1.2.1.38). Catalysed by N-acetyl-gamma-glutamyl-phosphate reductase: argC (L2Y96_15260).
- S-Adenosylmethioninamine + Putrescine <=> Spermidine. S-Adenosylmethioninamine + Putrescine <=> 5'-Methylthioadenosine + Spermidine (R01920, EC 2.5.1.16). Catalysed by spermidine synthase: speE (L2Y96_21655).
- sn-Glycerol 3-phosphate <=> Glycerone phosphate. sn-Glycerol 3-phosphate + NAD+ <=> Glycerone phosphate + NADH + H+ (R00842, EC 1.1.1.94). Catalysed by glycerol-3-phosphate dehydrogenase (NAD(P)+): L2Y96_02080.
- sn-Glycerol 3-phosphate <=> Glycerone phosphate. sn-Glycerol 3-phosphate + NADP+ <=> Glycerone phosphate + NADPH + H+ (R00844, EC 1.1.1.94). Catalysed by glycerol-3-phosphate dehydrogenase (NAD(P)+): L2Y96_02080.
- sn-Glycerol 3-phosphate <=> Glycerone phosphate. sn-Glycerol 3-phosphate + FAD <=> Glycerone phosphate + FADH2 (R00848, EC 1.1.5.3). Catalysed by glycerol-3-phosphate dehydrogenase: glpD (L2Y96_19565).
- sn-Glycerol 3-phosphate <=> 1-Acyl-sn-glycerol 3-phosphate. sn-Glycerol 3-phosphate + Acyl-CoA <=> 1-Acyl-sn-glycerol 3-phosphate + CoA (R00851, EC 2.3.1.15). Catalysed by glycerol-3-phosphate O-acyltransferase: plsB (L2Y96_01990).
- D-Ribulose 5-phosphate <=> D-Xylulose 5-phosphate (R01529, EC 5.1.3.1). Catalysed by ribulose-phosphate 3-epimerase: rpe (L2Y96_19350).
